FastCoreTest (opencobra/cobratoolbox): Vitamin D metabolism
Organism: Homo sapiens
8 reactions and 3 genes.

- proton + Nicotinamide adenine dinucleotide phosphate - reduced + O2 + 25-Hydroxyvitamin D2 → 24R,25-Dihyoxyvitamin D2 + Water + Nicotinamide adenine dinucleotide phosphate in the mitochondrion. 24R-Vitamin D-25-hydroxylase (D2), encoded by CYP24A1. PMID 15358094, 8266831. based on Vitamins, G.F.M. Ball,2004, Blackwell publishing, 1st ed (book) pg.196 IT
- cholesta-5,7-dien-3beta-ol ⇌ Previtamin D3 in the cytosol. Previtamin D3 formation, no gene assigned. PMID 6281884. This reaction takes place in skin and needs UV 290-305. based on Vitamins, G.F.M. Ball,2004, Blackwell publishing, 1st ed (book) pg.194 IT
- Previtamin D3 ⇌ calciol in the cytosol. Vitamin D3 formation, no gene assigned. PMID 8392061. This reaction takes place in skin and needs body temperature based on Vitamins, G.F.M. Ball,2004, Blackwell publishing, 1st ed (book) pg.194 IT
- O2 + proton + Nicotinamide adenine dinucleotide phosphate - reduced + calciol → Water + calcidiol + Nicotinamide adenine dinucleotide phosphate in the cytosol. RE1303, no gene assigned. PMID 7937829.
- O2 + proton + calcidiol + Nicotinamide adenine dinucleotide phosphate - reduced → Water + (24R)-24,25-dihydroxycalciol + Nicotinamide adenine dinucleotide phosphate in the cytosol. RE2240 (EC 1.14.13.126), no gene assigned. PMID 12466393, 12485911.
- O2 + proton + calcidiol + Nicotinamide adenine dinucleotide phosphate - reduced → Water + Nicotinamide adenine dinucleotide phosphate + calcitriol in the cytosol. 1-alpha hydroxylation of 25-hydroxy vitamin D, encoded by CYP27B1. PMID 15208365, 11158062, 19667168, 14585316. intestine has been shown to be aonther extra renal site for Vit D production. Vit D has potential to check malignancies in the caco-2 cells. 25-hydroxy D3 can also undergo oxidation to produce 1,23 di-hydroxyD3. subcellular localization is mentioned as both mitochondrial and cytosolic. 1,25-dihydroxy-vitamin D helps in maintaining normal epithemium, proliferation and growth and prevents colon cancer (PMID: 19667168, PMID: 14585316).
- proton + Nicotinamide adenine dinucleotide phosphate - reduced + O2 + calciol → Water + Nicotinamide adenine dinucleotide phosphate + calcidiol in the mitochondrion. Vitamin D-25-hydroxylase (D3) (EC 1.14.13.159), encoded by CYP27A1. PMID 7690968. based on Vitamins, G.F.M. Ball,2004, Blackwell publishing, 1st ed (book) pg.196 IT; RE1303M
- proton + Nicotinamide adenine dinucleotide phosphate - reduced + O2 + calcidiol → Water + Nicotinamide adenine dinucleotide phosphate + (24R)-24,25-dihydroxycalciol in the mitochondrion. 24R-Vitamin D-25-hydroxylase (D3) (EC 1.14.13.126), encoded by CYP24A1. PMID 15358094, 8266831. based on Vitamins, G.F.M. Ball,2004, Blackwell publishing, 1st ed (book) pg.196 IT; RE2240M